# Lipopolysaccharide biosynthesis - Pseudomonas sp. NyZ201
KEGG pathway psny00540
Organism: Pseudomonas sp. NyZ201 (Prokaryotes > Bacteria > other Gammaproteobacteria > Pseudomonas)
Derived from the reference map by orthology, which does not show that the pathway is active here.
Only part of this genome's gene assignments is listed here.
Class: Metabolism > Glycan biosynthesis and metabolism

[KDO2-lipid A biosynthesis, Raetz pathway, LpxL-LpxM type (module M00060, partly present)]
1) UDP-N-acetyl-alpha-D-glucosamine => UDP-3-O-(3-hydroxytetradecanoyl)-N-acetylglucosamine. (3R)-3-Hydroxytetradecanoyl-[acyl-carrier protein] + UDP-N-acetyl-alpha-D-glucosamine <=> Acyl-carrier protein + UDP-3-O-(3-hydroxytetradecanoyl)-N-acetylglucosamine (R04567, EC 2.3.1.129). Catalysed by UDP-N-acetylglucosamine acyltransferase: lpxA (ACPFMA_22610).
2) UDP-3-O-(3-hydroxytetradecanoyl)-N-acetylglucosamine => UDP-3-O-(3-hydroxytetradecanoyl)-D-glucosamine. UDP-3-O-(3-hydroxytetradecanoyl)-N-acetylglucosamine + H2O <=> UDP-3-O-(3-hydroxytetradecanoyl)-D-glucosamine + Acetate (R04587, EC 3.5.1.108). Catalysed by UDP-3-O-[3-hydroxymyristoyl] N-acetylglucosamine deacetylase: lpxC (ACPFMA_05360).
3) UDP-3-O-(3-hydroxytetradecanoyl)-D-glucosamine => UDP-2,3-bis(3-hydroxytetradecanoyl)glucosamine. UDP-3-O-(3-hydroxytetradecanoyl)-D-glucosamine + (3R)-3-Hydroxytetradecanoyl-[acyl-carrier protein] <=> UDP-2,3-bis(3-hydroxytetradecanoyl)glucosamine + Acyl-carrier protein (R04550, EC 2.3.1.191). Catalysed by UDP-3-O-[3-hydroxymyristoyl] glucosamine N-acyltransferase: lpxD (ACPFMA_22620).
4) UDP-2,3-bis(3-hydroxytetradecanoyl)glucosamine => Lipid X. Reaction R04549.
5) UDP-2,3-bis(3-hydroxytetradecanoyl)glucosamine + Lipid X => Lipid A disaccharide. UDP-2,3-bis(3-hydroxytetradecanoyl)glucosamine + Lipid X <=> UDP + Lipid A disaccharide (R04606, EC 2.4.1.182). Catalysed by lipid-A-disaccharide synthase: lpxB (ACPFMA_22605).
6) Lipid A disaccharide => 2,3,2'3'-Tetrakis(3-hydroxytetradecanoyl)-D-glucosaminyl-1,6-beta-D-glucosamine 1,4'-bisphosphate. ATP + Lipid A disaccharide <=> ADP + 2,3,2'3'-Tetrakis(3-hydroxytetradecanoyl)-D-glucosaminyl-1,6-beta-D-glucosamine 1,4'-bisphosphate (R04657, EC 2.7.1.130). Catalysed by tetraacyldisaccharide 4'-kinase: lpxK (ACPFMA_07980).
7) 2,3,2'3'-Tetrakis(3-hydroxytetradecanoyl)-D-glucosaminyl-1,6-beta-D-glucosamine 1,4'-bisphosphate => 3-Deoxy-D-manno-octulosonyl-lipid IV(A). 2,3,2'3'-Tetrakis(3-hydroxytetradecanoyl)-D-glucosaminyl-1,6-beta-D-glucosamine 1,4'-bisphosphate + CMP-3-deoxy-D-manno-octulosonate <=> 3-Deoxy-D-manno-octulosonyl-lipid IV(A) + CMP (R04658, EC 2.4.99.12). Catalysed by 3-deoxy-D-manno-octulosonic-acid transferase: waaA (ACPFMA_26300).
8) 3-Deoxy-D-manno-octulosonyl-lipid IV(A) => KDO2-lipid IVA. 3-Deoxy-D-manno-octulosonyl-lipid IV(A) + CMP-3-deoxy-D-manno-octulosonate <=> KDO2-lipid IVA + CMP (R05074, EC 2.4.99.13). Catalysed by 3-deoxy-D-manno-octulosonic-acid transferase: waaA.
9) KDO2-lipid IVA => Lauroyl-KDO2-lipid IV(A). Reaction R05146.
10) Lauroyl-KDO2-lipid IV(A) => KDO2-lipid A. Reaction R05075.

[Further reactions]
* 3-Deoxy-D-manno-octulosonyl-lipid IV(A) + CMP-3-deoxy-D-manno-octulosonate <=> Di[3-deoxy-D-manno-octulosonyl]-lipid IV(A) + CMP (R06285, EC 2.4.99.13). Catalysed by 3-deoxy-D-manno-octulosonic-acid transferase: waaA.

[Other genes on the map]
* waaF (ACPFMA_02175): lipopolysaccharide heptosyltransferase II [K02843; EC 2.4.99.24]
* rfaP (ACPFMA_02160): lipopolysaccharide core heptose(I) kinase [K02848; EC 2.7.1.235]
